Reactions with no subsystem in Methylibium petroleiphilum (strain PM1) (part 2 of 6)
Subsystem of Path2Models BMID000000140793, a genome-scale metabolic model of Methylibium petroleiphilum (strain PM1). It holds 843 reactions and 660 genes.

- H2O + an alkylamine + an oxidized cytochrome c550 <=> NH4(+) + aldehyde + a reduced cytochrome c550 in the intracellular. MNXR61871_i (EC 1.4.2.-), encoded by MetaCyc_GHBE_2685_MONOMER.
- 2 an oxidized cytochrome cL + a primary alcohol <=> 2 a reduced cytochrome cL + aldehyde in the intracellular. MNXR37386_i (EC 1.1.2.7), encoded by MetaCyc_GHBE_369_MONOMER or MetaCyc_GHBE_763_MONOMER or MetaCyc_GHBE_886_MONOMER or MetaCyc_GHBE_910_MONOMER or MetaCyc_GHBE_914_MONOMER or MetaCyc_GHBE_1618_MONOMER or MetaCyc_GHBE_3432_MONOMER or MetaCyc_GHBE_3705_MONOMER.
- 2 H(+) + 2 a reduced cytochrome cL + formaldehyde <=> 2 an oxidized cytochrome cL + methanol in the intracellular. MNXR22524_i (EC 1.1.2.7), encoded by MetaCyc_GHBE_3432_MONOMER.
- H(+) + a pimelyl-[acp] + methanol <=> a pimelyl-[acp] methyl ester + H2O in the intracellular. MNXR21513_i (EC 3.1.1.85), no gene assigned.
- H(+) + an enoylpimelyl-[acp] methyl ester + NADPH <=> a pimelyl-[acp] methyl ester + NADP(+) in the intracellular. MNXR21512_i (EC 1.3.1.10), no gene assigned.
- 2-dehydro-L-idonate + NADPH + H(+) <=> L-idonate + NADP(+) in the intracellular. RXN0-7021, encoded by MetaCyc_GHBE_1533_MONOMER.
- 2,5-didehydro-D-gluconate + NADPH + H(+) <=> 2-dehydro-L-idonate + NADP(+) in the intracellular. RXN0-7020, no gene assigned.
- H(+) + NADPH + 2,5-didehydro-D-gluconate <=> NADP(+) + 2-dehydro-D-gluconate in the intracellular. 2-dehydro-D-gluconate:NADP+ 2-oxidoreductase (EC 1.1.1.274), no gene assigned.
- H(+) + NADPH + 2,5-didehydro-D-gluconate <=> NADP(+) + 5-dehydro-D-gluconate in the intracellular. 5-dehydro-D-gluconate:NADP+ 2-oxidoreductase (EC 1.1.1.-, 1.1.1.215), encoded by MetaCyc_GHBE_1533_MONOMER.
- H(+) + aldehyde + NADPH <=> NADP(+) + a primary alcohol in the intracellular. primary_alcohol:NADP+ oxidoreductase (EC 1.1.1.2, 1.1.1.71), encoded by MetaCyc_GHBE_369_MONOMER or MetaCyc_GHBE_763_MONOMER or MetaCyc_GHBE_886_MONOMER or MetaCyc_GHBE_910_MONOMER or MetaCyc_GHBE_914_MONOMER or MetaCyc_GHBE_1618_MONOMER or MetaCyc_GHBE_3705_MONOMER.
- a primary alcohol + 2 an oxidized cytochrome c550 <=> aldehyde + 2 a reduced cytochrome c550 in the intracellular. MNXR37387_i (EC 1.1.2.8), encoded by MetaCyc_GHBE_347_MONOMER or MetaCyc_GHBE_369_MONOMER or MetaCyc_GHBE_479_MONOMER or MetaCyc_GHBE_763_MONOMER or MetaCyc_GHBE_886_MONOMER or MetaCyc_GHBE_910_MONOMER or MetaCyc_GHBE_914_MONOMER or MetaCyc_GHBE_1614_MONOMER or MetaCyc_GHBE_1618_MONOMER or MetaCyc_GHBE_3705_MONOMER.
- H(+) + a 2-oxocarboxylate <=> CO(2) + aldehyde in the intracellular. 2-oxo-acid carboxy-lyase (aldehyde-forming) (EC 4.1.1.1), encoded by MetaCyc_GHBE_414_MONOMER.
- H(+) + a 2(R)-hydroperoxy fatty acid <=> CO(2) + H2O + fatty aldehyde in the intracellular. MNXR63219_i, no gene assigned.
- H2O + fatty aldehyde + NAD(+) <=> 2 H(+) + NADH(2-) + a 2,3,4-saturated fatty acid in the intracellular. MNXR64144_i (EC 1.2.1.-), encoded by MetaCyc_GHBE_607_MONOMER or MetaCyc_GHBE_2608_MONOMER.
- H2O + a 2,3,4-saturated fatty acyl CoA <=> H(+) + CoA + a 2,3,4-saturated fatty acid in the intracellular. MNXR64197_i (EC 3.1.2.2), no gene assigned.
- diphosphate(3-) + AMP + a 2,3,4-saturated fatty acyl CoA <=> CoA + ATP + a 2,3,4-saturated fatty acid in the intracellular. MNXR61858_i (EC 6.2.1.3), encoded by MetaCyc_GHBE_2700_MONOMER or MetaCyc_GHBE_359_MONOMER or MetaCyc_GHBE_1020_MONOMER or MetaCyc_GHBE_2719_MONOMER or MetaCyc_GHBE_3617_MONOMER.
- H(+) + NADH(2-) + a trans-octadec-2-enoyl-[acp] <=> a stearoyl-[acp] + NAD(+) in the intracellular. MNXR23934_i (EC 1.3.1.9), encoded by MetaCyc_GHBE_1947_MONOMER.
- a stearoyl-[acp] + CoA <=> stearoyl-CoA(4-) + holo-[acyl-carrier protein] in the intracellular. RXN3O-5304, encoded by MetaCyc_GHBE_350_MONOMER or MetaCyc_GHBE_903_MONOMER or MetaCyc_GHBE_1791_MONOMER.
- H(+) + UDP-2,3-bis(3-hydroxytetradecanoyl)-D-glucosamine(2-) + holo-[acyl-carrier protein] <=> UDP-3-O-[(3R)-3-hydroxytetradecanoyl]-D-glucosamine(1-) + an (3R)-3-hydroxymyristoyl-[acp] in the intracellular. MNXR38093_i (EC 2.3.1.191), encoded by MetaCyc_GHBE_1995_MONOMER.
- H(+) + NADPH + a 3-oxo-myristoyl-[acp] <=> NADP(+) + an (3R)-3-hydroxymyristoyl-[acp] in the intracellular. MNXR23878_i (EC 1.1.1.100), no gene assigned.
- H2O + a trans tetradec-2-enoyl-[acp] <=> an (3R)-3-hydroxymyristoyl-[acp] in the intracellular. MNXR23879_i (EC 4.2.1.59), no gene assigned.
- 1-pyrroline-3-hydroxy-5-carboxylate + NADP(+) + 2 H2O <=> NADPH + H(+) + 4-hydroxy-L-glutamate: C5H8NO5 in the intracellular. RXN-14050, encoded by MetaCyc_GHBE_3792_MONOMER.
- H(+) + oxalatosuccinate(3-) + NADPH <=> D-threo-isocitrate(3-) + NADP(+) in the intracellular. MNXR5632_i (EC 1.1.1.-, 1.1.1.42), encoded by MetaCyc_GHBE_2500_MONOMER.
- D-threo-isocitrate(3-) + NADP(+) <=> CO(2) + 2-oxoglutarate + NADPH in the intracellular. MNXR3069_i (EC 1.1.1.42), encoded by MetaCyc_GHBE_2500_MONOMER.
- H(+) + 2-oxoglutarate + an aminated amine donor <=> L-glutamate + a deaminated amine donor in the intracellular. MNXR62712_i (EC 2.6.1.-), no gene assigned.
- L-glutamate + N-acetylglutaminylglutamine amide <=> L-glutamine zwitterion + N-acetylglutaminylglutamine in the intracellular. MNXR63001_i, encoded by MetaCyc_GHBE_3673_MONOMER.
- H(+) + CoA + H2O + N-acetylglutaminylglutamine <=> acetyl-CoA(4-) + 2 L-glutamine zwitterion in the intracellular. MNXR63000_i, no gene assigned.
- a biotinylated [BCCP dimer] + malonyl-CoA <=> a carboxylated-biotinylated [BCCP dimer] + acetyl-CoA(4-) in the intracellular. MNXR63875_i (EC 6.4.1.2), encoded by MetaCyc_GHBE_2184_MONOMER or MetaCyc_GHBE_2486_MONOMER.
- H(+) + CoA + N-acetylphosphinatothricinate(2-) <=> acetyl-CoA(4-) + phosphinothricin(1-) in the intracellular. acetyl-CoA:phosphinothricin N-acetyltransferase (EC 2.3.1.183), encoded by MetaCyc_GHBE_1113_MONOMER.
- CoA + 3-oxo-fatty acyl-CoA(4-) <=> acetyl-CoA(4-) + a 2,3,4-saturated fatty acyl CoA in the intracellular. MNXR61995_i (EC 2.3.1.16), encoded by MetaCyc_GHBE_888_MONOMER.
- an oxidized electron-transfer flavoprotein + a 2,3,4-saturated fatty acyl CoA <=> a reduced electron-transfer flavoprotein + a trans-2-enoyl-CoA in the intracellular. MNXR61857_i (EC 1.3.8.-), encoded by MetaCyc_GHBE_1977_MONOMER.
- an oxidized electron-transfer flavoprotein + 2-methylbutanoyl-CoA <=> a reduced electron-transfer flavoprotein + 2-methylbut-2-enoyl-CoA in the intracellular. MNXR36760_i (EC 1.3.8.5), no gene assigned.
- an oxidized electron-transfer flavoprotein + isovaleryl-CoA <=> a reduced electron-transfer flavoprotein + 3-methylcrotonyl-CoA in the intracellular. MNXR63858_i (EC 1.3.8.4), encoded by MetaCyc_GHBE_3399_MONOMER.
- an oxidized electron-transfer flavoprotein + decanoyl-CoA <=> a reduced electron-transfer flavoprotein + trans-dec-2-enoyl-CoA in the intracellular. MNXR63112_i (EC 1.3.8.7), encoded by MetaCyc_GHBE_1977_MONOMER.
- an oxidized electron-transfer flavoprotein + a medium-chain 2,3,4-saturated fatty acyl CoA <=> a reduced electron-transfer flavoprotein + a medium-chain trans-2,3-dehydroacyl-CoA in the intracellular. MNXR62459_i (EC 1.3.8.7), encoded by MetaCyc_GHBE_1977_MONOMER.
- an oxidized electron-transfer flavoprotein + a short-chain 2,3,4-saturated fatty acyl CoA <=> a reduced electron-transfer flavoprotein + a short-chain trans-2,3-dehydroacyl-CoA in the intracellular. MNXR62994_i (EC 1.3.8.1), encoded by MetaCyc_GHBE_1799_MONOMER.
- crotonoyl-CoA(4-) + a reduced electron-transfer flavoprotein <=> an oxidized electron-transfer flavoprotein + butanoyl-CoA in the intracellular. MNXR20180_i (EC 1.3.8.1), no gene assigned.
- an oxidized electron-transfer flavoprotein + glutaryl-CoA(5-) <=> a reduced electron-transfer flavoprotein + trans-glutaconyl-CoA in the intracellular. MNXR20413_i (EC 1.3.8.-), encoded by MetaCyc_GHBE_3207_MONOMER.
- CO(2) + crotonoyl-CoA(4-) + a reduced electron-transfer flavoprotein <=> an oxidized electron-transfer flavoprotein + glutaryl-CoA(5-) in the intracellular. MNXR20414_i (EC 1.3.8.6), encoded by MetaCyc_GHBE_3207_MONOMER.
- an oxidized electron-transfer flavoprotein + propanoyl-CoA <=> a reduced electron-transfer flavoprotein + acryloyl-CoA(4-) in the intracellular. MNXR62076_i (EC 1.3.8.-), no gene assigned.
- CoA + 3-oxohexanoyl-CoA <=> acetyl-CoA(4-) + butanoyl-CoA in the intracellular. MNXR62627_i (EC 2.3.1.16), no gene assigned.
- CoA + 3-oxodecanoyl-CoA <=> acetyl-CoA(4-) + octanoyl-CoA(4-) in the intracellular. MNXR63113_i (EC 2.3.1.16), no gene assigned.
- CoA + 4-hydroxybenzoyl-acetyl-CoA <=> acetyl-CoA(4-) + 4-hydroxybenzoyl-CoA(4-) in the intracellular. MNXR21332_i (EC 2.3.1.16), encoded by MetaCyc_GHBE_888_MONOMER.
- CoA + 3,22-dioxochol-4-en-24-oyl-CoA <=> acetyl-CoA(4-) + 3-oxo-23,24-bisnorchol-4-en-22-oyl-CoA in the intracellular. MNXR22325_i (EC 2.3.1.16), encoded by MetaCyc_GHBE_888_MONOMER.
- H(+) + NADH(2-) + acetyl-CoA(4-) + NADPH + malonyl-CoA <=> CoA + CO(2) + acyl-CoA + NADP(+) + NAD(+) in the intracellular. MNXR61944_i (EC 2.3.1.86), encoded by MetaCyc_GHBE_350_MONOMER or MetaCyc_GHBE_903_MONOMER or MetaCyc_GHBE_1791_MONOMER.
- H2O + acyl-CoA <=> H(+) + CoA + fatty acid anion in the intracellular. Acyl-CoA hydrolase (EC 3.1.2.18, 3.1.2.19, 3.1.2.20), encoded by MetaCyc_GHBE_444_MONOMER or MetaCyc_GHBE_1837_MONOMER.
- H2O + monocarboxylic acid amide <=> H(+) + NH4(+) + fatty acid anion in the intracellular. Monocarboxylic acid amide amidohydrolase (EC 3.5.1.4), encoded by MetaCyc_GHBE_780_MONOMER or MetaCyc_GHBE_2006_MONOMER or MetaCyc_GHBE_3659_MONOMER.
- acetate + a 2,3,4-saturated fatty acyl CoA <=> acetyl-CoA(4-) + fatty acid anion in the intracellular. MNXR61847_i (EC 2.8.3.8), encoded by MetaCyc_GHBE_1478_MONOMER.
- H2O + fatty aldehyde + NAD(+) <=> H(+) + NADH(2-) + fatty acid anion in the intracellular. MNXR63220_i (EC 1.2.1.3), encoded by MetaCyc_GHBE_607_MONOMER or MetaCyc_GHBE_2608_MONOMER.
- H(+) + fatty acid anion + a primary alcohol <=> carboxylic ester + H2O in the intracellular. Carboxylic-ester hydrolase (EC 3.1.1.1), encoded by MetaCyc_GHBE_54_MONOMER.
- H(+) + NADH(2-) + a trans-2-enoyl-[acyl-carrier protein] <=> a 2,3,4-saturated fatty acyl-[acp] + NAD(+) in the intracellular. MNXR20330_i (EC 1.3.1.9), encoded by MetaCyc_GHBE_1947_MONOMER.
- CO(2) + a 3-oxoacyl-[acp] + holo-[acyl-carrier protein] <=> a 2,3,4-saturated fatty acyl-[acp] + a malonyl-[acp] in the intracellular. MNXR36837_i (EC 2.3.1.41), encoded by MetaCyc_GHBE_350_MONOMER or MetaCyc_GHBE_644_MONOMER or MetaCyc_GHBE_648_MONOMER or MetaCyc_GHBE_903_MONOMER or MetaCyc_GHBE_1340_MONOMER or MetaCyc_GHBE_1791_MONOMER.
- H(+) + a trans-2-enoyl-[acyl-carrier protein] + NADPH <=> NADP(+) + a 2,3,4-saturated fatty acyl-[acp] in the intracellular. MNXR20331_i (EC 1.3.1.10), encoded by MetaCyc_GHBE_350_MONOMER or MetaCyc_GHBE_903_MONOMER or MetaCyc_GHBE_1791_MONOMER.
- a 1,2-diacylglycerol-3-phosphate + holo-[acyl-carrier protein] <=> 1-acyl-sn-glycerol 3-phosphate + a 2,3,4-saturated fatty acyl-[acp] in the intracellular. MNXR63931_i (EC 2.3.1.51), encoded by MetaCyc_GHBE_718_MONOMER or MetaCyc_GHBE_3417_MONOMER.
- sn-glycerol 3-phosphate(2-) + acyl-[acyl-carrier protein] <=> 1-acyl-sn-glycerol 3-phosphate + holo-[acyl-carrier protein] in the intracellular. acyl-ACP:sn-glycerol-3-phosphate 1-O-acyltransferase (EC 2.3.1.15), encoded by MetaCyc_GHBE_643_MONOMER.
- a 1,2-diacylglycerol-3-phosphate + holo-[acyl-carrier protein] <=> 1-acyl-sn-glycerol 3-phosphate + acyl-[acyl-carrier protein] in the intracellular. acyl-ACP:1-acyl-sn-glycerol-3-phosphate 2-O-acyltransferase (EC 2.3.1.51), encoded by MetaCyc_GHBE_718_MONOMER or MetaCyc_GHBE_3417_MONOMER.
- H(+) + NADH(2-) + a trans-2-enoyl-[acyl-carrier protein] <=> NAD(+) + acyl-[acyl-carrier protein] in the intracellular. acyl-[acyl-carrier-protein]:NAD+ oxidoreductase (EC 1.3.1.9), encoded by MetaCyc_GHBE_1947_MONOMER.
- acyl-[acyl-carrier protein] + a reduced flavodoxin + dioxygen <=> a 7-hydroxy-long-chain acyl-[acp]: + an oxidized flavodoxin + H2O in the intracellular. RXN-13835, no gene assigned.
- H2O + dGTP(3-) + an oxidized flavodoxin <=> a reduced flavodoxin + GTP in the intracellular. MNXR24366_i, no gene assigned.
- 7-oxoheptanoyl-[acyl-carrier-protein]: + an oxidized flavodoxin + H2O <=> a pimelyl-[acp] + a reduced flavodoxin + H(+) in the intracellular. RXN-13837, no gene assigned.
- acyl-[acyl-carrier protein] + 2 a reduced flavodoxin + 3 dioxygen <=> a pimelyl-[acp] + an n-alkanal + 2 an oxidized flavodoxin + 3 H2O + H(+) in the intracellular. RXN-13834, no gene assigned.
- H(+) + a pimelyl-[acp] + L-alanine zwitterion <=> 8-amino-7-oxononanoic acid zwitterion + CO(2) + holo-[acyl-carrier protein] in the intracellular. MNXR37414_i (EC 2.3.1.47), encoded by MetaCyc_GHBE_537_MONOMER.
- CO(2) + a 3-oxo-myristoyl-[acp] + holo-[acyl-carrier protein] <=> a dodecanoyl-[acp] + a malonyl-[acp] in the intracellular. MNXR37884_i (EC 2.3.1.41), no gene assigned.
- CO(2) + an acetoacetyl-[acp] + holo-[acyl-carrier protein] <=> acetyl-[acyl-carrier protein] + a malonyl-[acp] in the intracellular. MNXR47463_i (EC 2.3.1.41), encoded by MetaCyc_GHBE_350_MONOMER or MetaCyc_GHBE_903_MONOMER or MetaCyc_GHBE_1791_MONOMER.
- H(+) + holo-[acyl-carrier protein] + malonyl-CoA <=> CoA + a malonyl-[acp] in the intracellular. MNXR62017_i (EC 2.3.1.39), encoded by MetaCyc_GHBE_350_MONOMER or MetaCyc_GHBE_645_MONOMER or MetaCyc_GHBE_796_MONOMER or MetaCyc_GHBE_903_MONOMER or MetaCyc_GHBE_1791_MONOMER.
- a palmitoyl-[acp] + a malonyl-[acp] <=> a 3-oxo-stearoyl-[acp] + CO(2) + holo-[acyl-carrier protein] in the intracellular. RXN3O-1803, no gene assigned.
- H(+) + a 3-oxo-stearoyl-[acp] + NADPH <=> a (R)-3-hydroxystearoyl-[acp] + NADP(+) in the intracellular. MNXR23932_i (EC 1.1.1.100), no gene assigned.
- a trans-octadec-2-enoyl-[acp] + H2O <=> a (R)-3-hydroxystearoyl-[acp] in the intracellular. MNXR23933_i (EC 4.2.1.59), no gene assigned.
- H(+) + NADPH + 3-oxo-docosapentaenoyl-CoA <=> NADP(+) + 3-hydroxy-docosapentaenoyl-CoA in the intracellular. MNXR62989_i (EC 1.1.1.100), encoded by MetaCyc_GHBE_646_MONOMER or MetaCyc_GHBE_1343_MONOMER or MetaCyc_GHBE_1890_MONOMER or MetaCyc_GHBE_3090_MONOMER.
- H(+) + a 3-oxo-glutaryl-[acp] methyl ester + NADPH <=> a 3R-hydroxyglutaryl-[acp] methyl ester + NADP(+) in the intracellular. MNXR21506_i (EC 1.1.1.100), encoded by MetaCyc_GHBE_646_MONOMER or MetaCyc_GHBE_1343_MONOMER or MetaCyc_GHBE_1890_MONOMER or MetaCyc_GHBE_3090_MONOMER.
- a 3R-hydroxyglutaryl-[acp] methyl ester <=> an enoylglutaryl-[acp] methyl ester + H2O in the intracellular. MNXR21507_i (EC 4.2.1.59), no gene assigned.
- H(+) + an enoylglutaryl-[acp] methyl ester + NADPH <=> a glutaryl-[acp] methyl ester + NADP(+) in the intracellular. MNXR21508_i (EC 1.3.1.10), no gene assigned.
- a 3-oxo-pimelyl-[acp] methyl ester + CO(2) + holo-[acyl-carrier protein] <=> a glutaryl-[acp] methyl ester + a malonyl-[acp] in the intracellular. MNXR37413_i (EC 2.3.1.41), encoded by MetaCyc_GHBE_644_MONOMER or MetaCyc_GHBE_648_MONOMER or MetaCyc_GHBE_1340_MONOMER.
- a cis-Δ3-decenoyl-[acp] + a malonyl-[acp] <=> a 3-oxo-cis-Δ5-dodecenoyl-[acp] + CO(2) + holo-[acyl-carrier protein] in the intracellular. MNXR37931_i, no gene assigned.
- H(+) + a 3-oxo-cis-Δ5-dodecenoyl-[acp] + NADPH <=> a 3R-hydroxy cis Δ5-dodecenoyl-[acp] + NADP(+) in the intracellular. MNXR24130_i (EC 1.1.1.100), encoded by MetaCyc_GHBE_646_MONOMER or MetaCyc_GHBE_1343_MONOMER or MetaCyc_GHBE_1890_MONOMER or MetaCyc_GHBE_3090_MONOMER.
- a trans-Δ3-cis-Δ5-dodecenoyl-[acp] + H2O <=> a 3R-hydroxy cis Δ5-dodecenoyl-[acp] in the intracellular. MNXR24131_i (EC 4.2.1.59), no gene assigned.
- H(+) + NADPH + a 3-oxoacyl-[acp] <=> NADP(+) + a (3R)-3-hydroxyacyl-[acyl-carrier protein] in the intracellular. MNXR19616_i (EC 1.1.1.100), encoded by MetaCyc_GHBE_350_MONOMER or MetaCyc_GHBE_646_MONOMER or MetaCyc_GHBE_903_MONOMER or MetaCyc_GHBE_1343_MONOMER or MetaCyc_GHBE_1791_MONOMER or MetaCyc_GHBE_1890_MONOMER or MetaCyc_GHBE_3090_MONOMER.
- H2O + a trans-2-enoyl-[acyl-carrier protein] <=> a (3R)-3-hydroxyacyl-[acyl-carrier protein] in the intracellular. MNXR19611_i (EC 4.2.1.59), encoded by MetaCyc_GHBE_350_MONOMER or MetaCyc_GHBE_903_MONOMER or MetaCyc_GHBE_1791_MONOMER.
- H(+) + a 3-oxo-petroslinoyl-[acp] + NADPH <=> a (R)-3-hydroxypetroselinoyl-[acp] + NADP(+) in the intracellular. MNXR23888_i (EC 1.1.1.100), no gene assigned.
- a petrosel-2-enoyl-[acp] + H2O <=> a (R)-3-hydroxypetroselinoyl-[acp] in the intracellular. MNXR23889_i (EC 4.2.1.-), no gene assigned.
- H(+) + a cis-delta13-3-oxo-C32:1-[acp] + NADPH <=> a cis-delta13-3-hydroxyC32:1-[acp] + NADP(+) in the intracellular. MNXR64039_i (EC 1.1.1.100), no gene assigned.
- H(+) + a cis-delta15-3-oxo-C34:1-[acp] + NADPH <=> a cis-delta15-3-hydroxyC34:1-[acp] + NADP(+) in the intracellular. MNXR64051_i (EC 1.1.1.100), no gene assigned.
- H(+) + a cis,cis-delta19,37-3-oxo-C56:2-[acp] + NADPH <=> a cis,cis-delta19,37-3-hydroxy-C56:2-[acp] + NADP(+) in the intracellular. MNXR64059_i (EC 1.1.1.100), encoded by MetaCyc_GHBE_646_MONOMER or MetaCyc_GHBE_1343_MONOMER or MetaCyc_GHBE_1890_MONOMER or MetaCyc_GHBE_3090_MONOMER.
- H(+) + (6E)-8-oxogeranial + NADPH <=> (6E)-8-oxogeraniol + NADP(+) in the intracellular. (6E)-8-oxogeraniol:NADP+ oxidoreductase (EC 1.1.1.-, 1.1.1.324), no gene assigned.
- H(+) + a cis,cis-delta15,27-3-oxo-C46:2-[acp] + NADPH <=> a cis,cis-delta15,27-3-hydroxyC46:2-[acp] + NADP(+) in the intracellular. MNXR64065_i (EC 1.1.1.100), encoded by MetaCyc_GHBE_646_MONOMER or MetaCyc_GHBE_1343_MONOMER or MetaCyc_GHBE_1890_MONOMER or MetaCyc_GHBE_3090_MONOMER.
- H(+) + (6E)-8-oxogeranial + NADPH <=> (6E)-8-hydroxygeranial + NADP(+) in the intracellular. (6E)-8-hydroxygeranial:NADP+ oxidoreductase (EC 1.1.1.-, 1.1.1.324), no gene assigned.
- H(+) + a cis,cis-delta9,27-3-oxo-C46:2-[acp] + NADPH <=> a cis,cis-delta9,27-3-hydroxyC46:2-[acp] + NADP(+) in the intracellular. MNXR64073_i (EC 1.1.1.100), encoded by MetaCyc_GHBE_646_MONOMER or MetaCyc_GHBE_1343_MONOMER or MetaCyc_GHBE_1890_MONOMER or MetaCyc_GHBE_3090_MONOMER.
- H(+) + a cis-delta7-3-oxo-C26:1-[acp] + NADPH <=> a cis-delta7-3-hydroxyC26:1-[acp] + NADP(+) in the intracellular. MNXR64052_i (EC 1.1.1.100), no gene assigned.
- H(+) + a cis,cis-delta13,31-3-oxo-C50:2-[acp] + NADPH <=> a cis,cis-delta13,31-3-hydroxy C50:2-[acp] + NADP(+) in the intracellular. MNXR64011_i (EC 1.1.1.100), encoded by MetaCyc_GHBE_646_MONOMER or MetaCyc_GHBE_1343_MONOMER or MetaCyc_GHBE_1890_MONOMER or MetaCyc_GHBE_3090_MONOMER.
- NADPH + a 3-oxo-behenoyl-[acp] <=> NADP(+) + a (R)-3-hydroxybehenoyl-[acp] in the intracellular. MNXR24442_i (EC 1.1.1.100), encoded by MetaCyc_GHBE_646_MONOMER or MetaCyc_GHBE_1343_MONOMER or MetaCyc_GHBE_1890_MONOMER or MetaCyc_GHBE_3090_MONOMER.
- H2O + a trans-docos-2-enoyl-[acp] <=> a (R)-3-hydroxybehenoyl-[acp] in the intracellular. MNXR24505_i (EC 4.2.1.-), no gene assigned.
- H(+) + NADPH + a 3-oxo-octanoyl-[acp] <=> a (R)-3-hydroxyoctanoyl-[acp] + NADP(+) in the intracellular. MNXR23868_i (EC 1.1.1.100), no gene assigned.
- H2O + a trans oct-2-enoyl-[acp] <=> a (R)-3-hydroxyoctanoyl-[acp] in the intracellular. MNXR20007_i (EC 4.2.1.59), no gene assigned.
- H(+) + a cis,cis-delta9,21-3-oxo-C40:2-[acp] + NADPH <=> a cis,cis-delta9,21-3-hydroxyC40:2-[acp] + NADP(+) in the intracellular. MNXR64037_i (EC 1.1.1.100), encoded by MetaCyc_GHBE_646_MONOMER or MetaCyc_GHBE_1343_MONOMER or MetaCyc_GHBE_1890_MONOMER or MetaCyc_GHBE_3090_MONOMER.
- H(+) + NADPH + a 3-oxo-decanoyl-[acp] <=> NADP(+) + an (R)-3-hydroxydecanoyl-[acp] in the intracellular. MNXR23871_i (EC 1.1.1.100), no gene assigned.
- H2O + a trans-Δ2-decenoyl-[acp] <=> an (R)-3-hydroxydecanoyl-[acp] in the intracellular. MNXR20342_i (EC 4.2.1.59), no gene assigned.
- H(+) + a cis,cis-delta17,35-3-oxo-C54:2-[acp] + NADPH <=> a cis,cis-delta17,35-3-hydroxyC54:2-[acp] + NADP(+) in the intracellular. MNXR64025_i (EC 1.1.1.100), encoded by MetaCyc_GHBE_646_MONOMER or MetaCyc_GHBE_1343_MONOMER or MetaCyc_GHBE_1890_MONOMER or MetaCyc_GHBE_3090_MONOMER.
- H(+) + a cis,cis-delta5,17-3-oxo-C36:2-[acp] + NADPH <=> a cis,cis-delta5,17-3-hydroxyC36:2[acp] + NADP(+) in the intracellular. MNXR64058_i (EC 1.1.1.100), encoded by MetaCyc_GHBE_646_MONOMER or MetaCyc_GHBE_1343_MONOMER or MetaCyc_GHBE_1890_MONOMER or MetaCyc_GHBE_3090_MONOMER.
- H(+) + NADPH + a 3-oxo-dodecanoyl-[acp] <=> a (R)-3-hydroxydodecanoyl-[acp] + NADP(+) in the intracellular. MNXR23874_i (EC 1.1.1.100), no gene assigned.
- H2O + a trans dodec-2-enoyl-[acp] <=> a (R)-3-hydroxydodecanoyl-[acp] in the intracellular. MNXR23875_i (EC 4.2.1.59), encoded by MetaCyc_GHBE_350_MONOMER or MetaCyc_GHBE_903_MONOMER or MetaCyc_GHBE_1791_MONOMER.
- H(+) + a cis,cis-delta11,23-3-oxo-C42:2-[acp] + NADPH <=> a cis,cis-delta11,23-3-hydroxyC42:2-[acp] + NADP(+) in the intracellular. MNXR64075_i (EC 1.1.1.100), encoded by MetaCyc_GHBE_646_MONOMER or MetaCyc_GHBE_1343_MONOMER or MetaCyc_GHBE_1890_MONOMER or MetaCyc_GHBE_3090_MONOMER.
- H(+) + NADPH + an acetoacetyl-[acp] <=> NADP(+) + a (R)-3-hydroxybutanoyl-[acp] in the intracellular. MNXR23861_i (EC 1.1.1.100), encoded by MetaCyc_GHBE_350_MONOMER or MetaCyc_GHBE_646_MONOMER or MetaCyc_GHBE_903_MONOMER or MetaCyc_GHBE_1343_MONOMER or MetaCyc_GHBE_1791_MONOMER or MetaCyc_GHBE_1890_MONOMER or MetaCyc_GHBE_3090_MONOMER.
- H2O + a crotonyl-[acp] <=> a (R)-3-hydroxybutanoyl-[acp] in the intracellular. MNXR20006_i (EC 4.2.1.59), encoded by MetaCyc_GHBE_350_MONOMER or MetaCyc_GHBE_903_MONOMER or MetaCyc_GHBE_1791_MONOMER.
- 2 H(+) + 2 dioxygen + 2 NADPH + L-phenylalanine <=> CO(2) + 3 H2O + N-benzylformamide + 2 NADP(+) in the intracellular. MNXR22623_i (EC 1.14.13.124), encoded by MetaCyc_GHBE_3421_MONOMER.
- H(+) + N,N-dihydroxy-L-phenylalaninate <=> CO(2) + H2O + N-benzylformamide in the intracellular. MNXR21898_i, no gene assigned.
- N-benzylformamide <=> (Z)-phenylacetaldoxime in the intracellular. MNXR21897_i, no gene assigned.
- H(+) + 2 H2O + (Z)-phenylacetaldoxime <=> NH4(+) + hydrogen peroxide + phenylacetaldehyde in the intracellular. MNXR63068_i, no gene assigned.
- H2O + cystathionine <=> homocysteine zwitterion + NH4(+) + pyruvate in the intracellular. Cystathionine L-homocysteine-lyase (deaminating) (EC 4.4.1.8), encoded by Mpe_A1615.
- H2O + an oxidized amicyanin + methylammonium <=> NH4(+) + a reduced amicyanin + formaldehyde in the intracellular. MNXR22523_i (EC 1.4.9.1), encoded by MetaCyc_GHBE_2685_MONOMER.
- H(+) + NH4(+) <=> NH4(+) in the intracellular. MNXR24226_i, no gene assigned.
- 3 H(+) + NH4(+) + 2 reduced ferredoxin + 2-oxoglutarate <=> 2 oxidized ferredoxin + H2O + L-glutamate in the intracellular. L-glutamate:ferredoxin oxidoreductase (deaminating) (EC 1.4.7.1), encoded by MetaCyc_GHBE_3665_MONOMER.
- CO(2) + reduced ferredoxin + indol-3-ylacetyl-CoA(4-) <=> CoA + oxidized ferredoxin + 3-(indol-3-yl)pyruvate in the intracellular. 3-(indol-3-yl)pyruvate:ferredoxin oxidoreductase (decarboxylating,CoA-indole-acetylating) (EC 1.2.7.8), encoded by MetaCyc_GHBE_3546_MONOMER.
- H(+) + CO(2) + reduced ferredoxin <=> oxidized ferredoxin + H2O + carbon monoxide in the intracellular. MNXR57132_i (EC 1.2.7.4), no gene assigned.
- 3 H(+) + 5'-deoxyadenosine + formate + L-methionine zwitterion + 4-amino-2-methyl-5-phosphonatomethylpyrimidine(2-) + carbon monoxide <=> S-adenosyl-L-methionine + 5-amino-1-(5-phosphonato-D-ribosyl)imidazol-3-ium in the intracellular. MNXR57577_i (EC 4.1.99.17), encoded by MetaCyc_GHBE_1633_MONOMER.
- H(+) + menaquinol-9 + S-adenosyl-L-homocysteine <=> S-adenosyl-L-methionine + demethylmenaquinol-9 in the intracellular. MNXR23702_i (EC 2.1.1.163), encoded by MetaCyc_GHBE_1349_MONOMER.
- 2 H(+) + precorrin-4(8-) + S-adenosyl-L-homocysteine <=> S-adenosyl-L-methionine + precorrin-3B in the intracellular. MNXR36765_i (EC 2.1.1.131), encoded by MetaCyc_GHBE_4343_MONOMER or MetaCyc_GHBE_4379_MONOMER.
- H2O + NAD(+) + precorrin-3B <=> H(+) + NADH(2-) + precorrin-3A(7-) + dioxygen in the intracellular. MNXR37261_i (EC 1.14.13.83), no gene assigned.
- H(+) + NADH(2-) + a trans hex-2-enoyl-[acp] <=> a hexanoyl-[acp] + NAD(+) in the intracellular. MNXR23949_i (EC 1.3.1.9), no gene assigned.
- H(+) + a hexanoyl-[acp] + malonyl-CoA <=> CoA + CO(2) + a 3-oxo-octanoyl-[acp] in the intracellular. MNXR63793_i (EC 2.3.1.41), encoded by MetaCyc_GHBE_350_MONOMER or MetaCyc_GHBE_644_MONOMER or MetaCyc_GHBE_648_MONOMER or MetaCyc_GHBE_903_MONOMER or MetaCyc_GHBE_1340_MONOMER or MetaCyc_GHBE_1791_MONOMER.
- CO(2) + a 3-oxo-octanoyl-[acp] + holo-[acyl-carrier protein] <=> a malonyl-[acp] + a hexanoyl-[acp] in the intracellular. MNXR37881_i (EC 2.3.1.41), no gene assigned.
- a 3-oxo-cis-vaccenoyl-[acp] + CO(2) + holo-[acyl-carrier protein] <=> a palmitoleoyl-[acp] + a malonyl-[acp] in the intracellular. MNXR36778_i (EC 2.3.1.179), no gene assigned.
- (KDO)2-(palmitoleoyl)-lipid IVA + holo-[acyl-carrier protein] <=> a palmitoleoyl-[acp] + (KDO)2-lipid IVA in the intracellular. MNXR37224_i (EC 2.3.1.-), no gene assigned.
- H2O + a palmitoleoyl-[acp] <=> H(+) + holo-[acyl-carrier protein] + palmitoleate in the intracellular. MNXR37888_i (EC 3.1.2.14), no gene assigned.
- holo-[acyl-carrier protein] + malonyl-CoA <=> CoA + a malonate decarboxylase (malonyl form) in the intracellular. MNXR63809_i (EC 2.3.1.-), no gene assigned.
- malonate(2-) + a malonate decarboxylase (acetyl form) <=> acetate + a malonate decarboxylase (malonyl form) in the intracellular. MNXR23977_i (EC 2.3.1.187), no gene assigned.
- H(+) + a malonate decarboxylase (malonyl form) <=> CO(2) + a malonate decarboxylase (acetyl form) in the intracellular. MNXR23978_i (EC 4.1.1.87), encoded by MetaCyc_GHBE_798_MONOMER or MetaCyc_GHBE_799_MONOMER or MetaCyc_GHBE_800_MONOMER or MetaCyc_GHBE_801_MONOMER or MetaCyc_GHBE_802_MONOMER or MetaCyc_GHBE_2927_MONOMER or MetaCyc_GHBE_2928_MONOMER or MetaCyc_GHBE_2929_MONOMER or MetaCyc_GHBE_2930_MONOMER.
- H(+) + 5-phosphoribosyl diphosphate + 4-aminobenzoate <=> diphosphate(3-) + CO(2) + 4-(β-D-ribofuranosyl)aminobenzene-5'-phosphate in the intracellular. MNXR55114_i (EC 2.4.2.-), encoded by MetaCyc_GHBE_2638_MONOMER.
- precorrin-6B + S-adenosyl-L-methionine <=> precorrin-7: C44H52N4O14 + S-adenosyl-L-homocysteine + CO(2) + 3 H(+) in the intracellular. RXN-13824, encoded by MetaCyc_GHBE_4340_MONOMER or MetaCyc_GHBE_4376_MONOMER.
- H(+) + S-adenosyl-L-homocysteine + menaquinol-8 <=> S-adenosyl-L-methionine + 2-demethylmenaquinol-8 in the intracellular. MNXR710_i (EC 2.1.1.163), encoded by MetaCyc_GHBE_1349_MONOMER.
- H(+) + S-adenosyl-L-methionine + cobalt-precorrin-3 <=> S-adenosyl-L-homocysteine + cobalt-precorrin-4 in the intracellular. MNXR37816_i (EC 2.1.1.131), encoded by MetaCyc_GHBE_4343_MONOMER or MetaCyc_GHBE_4379_MONOMER.
- S-adenosyl-L-homocysteine + cobalt-precorrin-5A <=> S-adenosyl-L-methionine + cobalt-precorrin-4 in the intracellular. MNXR37817_i (EC 2.1.1.133), encoded by MetaCyc_GHBE_4336_MONOMER or MetaCyc_GHBE_4372_MONOMER.
- H(+) + menaquinol-11 + S-adenosyl-L-homocysteine <=> S-adenosyl-L-methionine + demethylmenaquinol-11 in the intracellular. MNXR23774_i (EC 2.1.1.163), encoded by MetaCyc_GHBE_1349_MONOMER.
- H(+) + menaquinol-13 + S-adenosyl-L-homocysteine <=> S-adenosyl-L-methionine + demethylmenaquinol-13 in the intracellular. MNXR23778_i (EC 2.1.1.163), encoded by MetaCyc_GHBE_1349_MONOMER.
- precorrin-7: C44H52N4O14 + S-adenosyl-L-methionine <=> precorrin-8X(7-) + S-adenosyl-L-homocysteine + 2 H(+) in the intracellular. RXN-13826, encoded by MetaCyc_GHBE_4340_MONOMER or MetaCyc_GHBE_4376_MONOMER.
- H(+) + menaquinol-12 + S-adenosyl-L-homocysteine <=> S-adenosyl-L-methionine + demethylmenaquinol-12 in the intracellular. MNXR23775_i (EC 2.1.1.163), encoded by MetaCyc_GHBE_1349_MONOMER.
- S-adenosyl-L-homocysteine + a methylated methyl acceptor <=> S-adenosyl-L-methionine + a demethylated methyl acceptor in the intracellular. MNXR49698_i (EC 2.1.1.-), no gene assigned.
- H(+) + menaquinone-7 + S-adenosyl-L-homocysteine <=> demethylmenaquinone-7 + S-adenosyl-L-methionine in the intracellular. MNXR23690_i (EC 2.1.1.163), no gene assigned.
- H(+) + 5-methyluracil747 in 23S rRNA + S-adenosyl-L-homocysteine <=> uracil747 in 23S rRNA + S-adenosyl-L-methionine in the intracellular. MNXR57399_i (EC 2.1.1.189), encoded by MetaCyc_GHBE_1269_MONOMER.
- H(+) + S-adenosyl-L-homocysteine + N1-methylguanine9 in tRNA <=> guanine9 in tRNA + S-adenosyl-L-methionine in the intracellular. MNXR57541_i (EC 2.1.1.221), encoded by MetaCyc_GHBE_1116_MONOMER.
- H(+) + S-adenosyl-L-homocysteine + N1-methylguanine37 in tRNA <=> guanine37 in tRNA + S-adenosyl-L-methionine in the intracellular. MNXR57540_i (EC 2.1.1.228), encoded by MetaCyc_GHBE_1116_MONOMER.
- H(+) + DNA-6-Methyl-Amino-Purines + S-adenosyl-L-homocysteine <=> DNA-Adenines + S-adenosyl-L-methionine in the intracellular. R02961 (EC 2.1.1.72), encoded by MetaCyc_GHBE_5_MONOMER or MetaCyc_GHBE_1825_MONOMER or MetaCyc_GHBE_2413_MONOMER.
- H(+) + 2 S-adenosyl-L-homocysteine + precorrin-2(7-) <=> 2 S-adenosyl-L-methionine + uroporphyrinogen III(8-) in the intracellular. MNXR5286_i (EC 2.1.1.107), encoded by MetaCyc_GHBE_1520_MONOMER or MetaCyc_GHBE_2351_MONOMER.
- H(+) + biotin + 2 5'-deoxyadenosine + 2 L-methionine zwitterion + an unsulfurated sulfur acceptor <=> dethiobiotin(1-) + 2 S-adenosyl-L-methionine + S-sulfanyl-[acceptor] in the intracellular. MNXR49040_i (EC 2.8.1.6), encoded by MetaCyc_GHBE_1808_MONOMER.
- an L-cysteine desulfurase + S-sulfanyl-[acceptor] <=> an [L-cysteine desulfurase]-S-sulfanyl-L-cysteine + a sulfur acceptor in the intracellular. MNXR49618_i, encoded by MetaCyc_GHBE_2292_MONOMER.